525381.4 (emmamglass/PATHGENN): Chloroalkane and chloroalkene degradation
Organism: Streptococcus pneumoniae TCH8431/19A
4 reactions and 6 genes.
The model file names no subsystems; reactions are grouped by the subsystem or pathway that their identifiers have in BiGG, VMH, KEGG or MetaCyc, so a group may be only a fragment of its pathway.
The model names genes by KEGG entries, such as dia:Dtpsy_1592. These are probably homologs, not this organism's own genes.

1. cis-1,3-Dichloropropene chlorohydrolase, EC 3.8.1.5
   cis-1,3-Dichloropropene + H2O <=> H+ + Cl- + cis-3-Chloro-2-propene-1-ol  (cytosol)
   Genes: dia:Dtpsy_1592

2. 1,2-Dichloroethane halidohydrolase, EC 3.8.1.5
   Dutch liquid + H2O <=> 2-Chloroethanol + H+ + Cl-  (cytosol)
   Genes: dia:Dtpsy_1592

3. trans-1,3-Dichloropropene chlorohydrolase, EC 3.8.1.5
   trans-1,3-Dichloropropene + H2O <=> trans-3-Chloro-2-propene-1-ol + H+ + Cl-  (cytosol)
   Genes: dia:Dtpsy_1592

4. cis-3-Chloro-2-propene-1-ol:NAD+ oxidoreductase, EC 1.1.1.1
   cis-3-Chloro-2-propene-1-ol + NAD <=> cis-3-Chloroallyl aldehyde + NADH + H+  (cytosol)
   Genes: snd:MYY_2077 or spd:SPD_1834 or std:SPPN_10495 or sne:SPN23F02730 or spn:SP_1855

Genes: snd:MYY_2077, spd:SPD_1834, std:SPPN_10495, sne:SPN23F02730, spn:SP_1855, dia:Dtpsy_1592